Cardiolipin Biosynthesis CL(20:3(11Z,14Z,17Z)/20:4(5Z,8Z,11Z,14Z)/20:4(5Z,8Z,11Z,14Z)/18:1(9Z)) (SMP0336117)

Organism: Mus musculus
Category: Metabolite Pathway / Metabolic

Summary:
Cardiolipin (CL) is an important component of the inner mitochondrial membrane where it constitutes about 20% of the total lipid composition. It is essential for the optimal function of numerous enzymes that are involved in mitochondrial energy metabolism (Wikipedia). Cardiolipin biosynthesis occurs mainly in the mitochondria, but there also exists an alternative synthesis route for CDP-diacylglycerol that takes place in the endoplasmic reticulum. This second route may supplement this pathway. All membrane-localized enzymes are coloured dark green in the image. First, dihydroxyacetone phosphate (or glycerone phosphate) from glycolysis is used by the cytosolic enzyme glycerol-3-phosphate dehydrogenase [NAD(+)] to synthesize sn-glycerol 3-phosphate. Second, the mitochondrial outer membrane enzyme glycerol-3-phosphate acyltransferase esterifies an acyl-group to the sn-1 position of sn-glycerol 3-phosphate to form 1-acyl-sn-glycerol 3-phosphate (lysophosphatidic acid or LPA). Third, the enzyme 1-acyl-sn-glycerol-3-phosphate acyltransferase converts LPA into phosphatidic acid (PA or 1,2-diacyl-sn-glycerol 3-phosphate) by esterifying an acyl-group to the sn-2 position of the glycerol backbone. PA is then transferred to the inner mitochondrial membrane to continue cardiolipin synthesis. Fourth, magnesium-dependent phosphatidate cytidylyltransferase catalyzes the conversion of PA into CDP-diacylglycerol. Fifth, CDP-diacylglycerol--glycerol-3-phosphate 3-phosphatidyltransferase synthesizes phosphatidylglycerophosphate (PGP). Sixth, phosphatidylglycerophosphatase and protein-tyrosine phosphatase dephosphorylates PGP to form phosphatidylglycerol (PG). Last, cardiolipin synthase catalyzes the synthesis of cardiolipin by transferring a phosphatidyl group from a second CDP-diacylglycerol to PG. It requires a divalent metal cation cofactor.

References:
PMID 3027100, PMID 3755721, PMID 3015943, PMID 1721057, PMID 16682971, PMID 16141072